Lactobacillus crispatus strain UMNLC7 (Tjmoutinho/Lactobacillus): Arginine and proline metabolism
Organism: Lactobacillus crispatus
12 reactions and 10 genes.
The model file names no subsystems; reactions are grouped by the subsystem or pathway that their identifiers have in BiGG, VMH, KEGG or MetaCyc, so a group may be only a fragment of its pathway.

reaction | equation | compartment | EC | gene rule | PMID
Creatinine iminohydrolase | H2O + H+ + Creatinine ⇌ NH3 + N-Methylhydantoin | cytosol | 3.5.4.1, 3.5.4.21 | 47770__SBML_DOTJSBML_DOT__peg_._1903 | -
1-Pyrroline-4-hydroxy-2-carboxylate aminohydrolase (decyclizing) | NH3 + 2,5-Dioxopentanoate → H2O + H+ + 1-Pyrroline-4-hydroxy-2-carboxylate | cytosol | 3.5.4.22 | 47770__SBML_DOTJSBML_DOT__peg_._1905 | -
L-glutamate 5-semialdehyde dehydratase (spontaneous) | L-Glutamate5-semialdehyde → H2O + H+ + 1-Pyrroline-5-carboxylate | cytosol | - | - | -
gamma-glutamyl-gamma aminobutyric acid dehydrogenase | H2O + NADP + gamma-glutamyl-gamma-butyraldehyde → NADPH + 2 H+ + gamma-Glutamyl-GABA | cytosol | 1.2.1.- | 47770__SBML_DOTJSBML_DOT__peg_._1640 | -
L-Arginine iminohydrolase | H2O + L-Arginine → NH3 + Citrulline | cytosol | 3.5.3.6 | 47770__SBML_DOTJSBML_DOT__peg_._1313 or 47770__SBML_DOTJSBML_DOT__peg_._1313 | -
N2-Acetyl-L-ornithine amidohydrolase | H2O + N-Acetylornithine ⇌ Acetate + Ornithine | cytosol | 3.5.1.14, 3.5.1.16 | 47770__SBML_DOTJSBML_DOT__peg_._1092 | -
L-ornithine carboxy-lyase (putrescine-forming) | Ornithine + H+ → CO2 + Putrescine | cytosol | 4.1.1.17 | 47770__SBML_DOTJSBML_DOT__peg_._1551 or 47770__SBML_DOTJSBML_DOT__peg_._1634 | -
L-Arginine:4-aminobutanoate amidinotransferase | L-Arginine + GABA ⇌ Ornithine + 4-Guanidinobutanoate | cytosol | 2.1.4.1 | 47770__SBML_DOTJSBML_DOT__peg_._1748 | -
Carbamoyl-phosphate:L-ornithine carbamoyltransferase | Ornithine + Carbamoylphosphate → Phosphate + H+ + Citrulline | cytosol | 2.1.3.3 | 47770__SBML_DOTJSBML_DOT__peg_._1314 or 47770__SBML_DOTJSBML_DOT__peg_._1316 | -
4-aminobutanal:NAD+ 1-oxidoreductase | H2O + NAD + 4-Aminobutanal → NADH + 2 H+ + GABA | cytosol | 1.2.1.-, 1.2.1.19, 1.2.1.3 | 47770__SBML_DOTJSBML_DOT__peg_._1640 | -
rxn05126 | H2O + NAD + gamma-glutamyl-gamma-butyraldehyde → NADH + 2 H+ + gamma-Glutamyl-GABA | cytosol | 1.2.1.- | 47770__SBML_DOTJSBML_DOT__peg_._1640 | -
N2-succinyl-L-arginine iminohydrolase (decarboxylating) | 2 H2O + 2 H+ + N2-Succinyl-L-arginine → CO2 + 2 NH3 + N2-Succinyl-L-ornithine | cytosol | 2.6.1.69, 3.5.3.23 | 47770__SBML_DOTJSBML_DOT__peg_._1313 | -

Genes: 47770__SBML_DOTJSBML_DOT__peg_._1903, 47770__SBML_DOTJSBML_DOT__peg_._1551, 47770__SBML_DOTJSBML_DOT__peg_._1634, 47770__SBML_DOTJSBML_DOT__peg_._1905, 47770__SBML_DOTJSBML_DOT__peg_._1640, 47770__SBML_DOTJSBML_DOT__peg_._1313, 47770__SBML_DOTJSBML_DOT__peg_._1092, 47770__SBML_DOTJSBML_DOT__peg_._1748, 47770__SBML_DOTJSBML_DOT__peg_._1314, 47770__SBML_DOTJSBML_DOT__peg_._1316